Pseudomonas putida KT2440 (matthiaskoenig/cy3sbml): Transport, Inner Membrane
Organism: Pseudomonas putida KT2440
79 reactions.
The model file names no subsystems; reactions are grouped by the subsystem or pathway that their identifiers have in BiGG, VMH, KEGG or MetaCyc, so a group may be only a fragment of its pathway.

reaction | equation | compartment | EC | gene rule | PMID
2DHGLCNkt_tpp: 2DHGLCNkt - tpp | H+ [periplasm] + 2-Dehydro-D-gluconate [periplasm] → H+ [cytosol] + 2-Dehydro-D-gluconate [cytosol] | several | - | - | -
34DHCINMtpp: DHCINM transport via diffusion   periplasm | 3,4-Dihydroxy-trans-cinnamate [periplasm] ⇌ 3,4-Dihydroxy-trans-cinnamate [cytosol] | several | - | - | -
3OXOADPt_pp: 3OXOADPt LPAREN pp - RPAREN | H+ [periplasm] + 3-Oxoadipate [periplasm] ⇌ H+ [cytosol] + 3-Oxoadipate [cytosol] | several | - | - | -
3_4DHBZ1t_pp: 3 COMMA 4DHBZ1t LPAREN pp - RPAREN | H+ [periplasm] + 3,4-Dihydroxybenzoate [periplasm] ⇌ H+ [cytosol] + 3,4-Dihydroxybenzoate [cytosol] | several | - | - | -
ABUTt2pp: 4-aminobutyrate transport in via proton symport (periplasm) | H+ [periplasm] + 4-Aminobutanoate [periplasm] → 4-Aminobutanoate [cytosol] + H+ [cytosol] | several | - | - | -
ACt2rpp: acetate reversible transport via proton symport (periplasm) | H+ [periplasm] + Acetate [periplasm] → Acetate [cytosol] + H+ [cytosol] | several | - | - | -
AKGt2rpp: 2-oxoglutarate reversible transport via symport (periplasm) | H+ [periplasm] + 2-Oxoglutarate [periplasm] ⇌ 2-Oxoglutarate [cytosol] + H+ [cytosol] | several | - | - | -
ARGabcpp: L-arginine transport via ABC system (periplasm) | H2O [cytosol] + ATP [cytosol] + L-Arginine [periplasm] → Phosphate [cytosol] + H+ [cytosol] + ADP [cytosol] + L-Arginine [cytosol] | several | 3.6.3.21 | - | -
ARGORNt7pp: arginine/ornithine antiporter (periplasm) | L-Arginine [periplasm] + Ornithine [cytosol] ⇌ Ornithine [periplasm] + L-Arginine [cytosol] | several | - | - | -
ORNabcpp: ornithine transport via ABC system (periplasm) | H2O [cytosol] + ATP [cytosol] + Ornithine [periplasm] → Phosphate [cytosol] + H+ [cytosol] + ADP [cytosol] + Ornithine [cytosol] | several | 3.6.3.21 | - | -
ASPabcpp: L-aspartate transport via ABC system (periplasm) | H2O [cytosol] + L-Aspartate [periplasm] + ATP [cytosol] → Phosphate [cytosol] + L-Aspartate [cytosol] + H+ [cytosol] + ADP [cytosol] | several | 3.6.3.21 | - | -
ASPt2_2pp: Aspartate transport via proton symport (2 H) (periplasm) | 2 H+ [periplasm] + L-Aspartate [periplasm] → L-Aspartate [cytosol] + 2 H+ [cytosol] | several | - | - | -
BZt1pp: Benzoate transport in via proton symport (periplasm) | H+ [periplasm] + Benzoate [periplasm] ⇌ H+ [cytosol] + Benzoate [cytosol] | several | - | - | -
CATECHOLtpp: Catechol transport via diffusion   periplasm | Catechol [periplasm] ⇌ Catechol [cytosol] | several | - | - | -
CHLabcpp: choline transport via ABC system (periplasm) | H2O [cytosol] + ATP [cytosol] + Choline [periplasm] → Phosphate [cytosol] + H+ [cytosol] + ADP [cytosol] + Choline [cytosol] | several | - | - | -
CHLt2pp: choline transport via proton symport (periplasm) | H+ [periplasm] + Choline [periplasm] → H+ [cytosol] + Choline [cytosol] | several | - | - | -
CITt_kt: CITt - kt | H+ [periplasm] + Citrate [periplasm] ⇌ H+ [cytosol] + Citrate [cytosol] | several | - | - | -
CO2tpp: CO2 transporter via diffusion (periplasm) | CO2 [periplasm] ⇌ CO2 [cytosol] | several | - | - | -
CONFRLtpp: Conyferyl alcohol transport via diffusion   periplasm | Coniferol [periplasm] ⇌ Coniferol [cytosol] | several | - | - | -
CRNabcpp: L-carnitine transport via ABC system (periplasm) | H2O [cytosol] + L-Carnitine [periplasm] + ATP [cytosol] → Phosphate [cytosol] + L-Carnitine [cytosol] + H+ [cytosol] + ADP [cytosol] | several | - | - | -
CYSabcpp: L-cysteine uptake via ABC system (periplasm) | H2O [cytosol] + L-Cysteine [periplasm] + ATP [cytosol] → L-Cysteine [cytosol] + H+ [cytosol] + ADP [cytosol] + Phosphate [cytosol] | several | 3.6.3.21 | - | -
D_LACt2pp: D-lactate transport via proton symport (periplasm) | H+ [periplasm] + D-Lactate [periplasm] ⇌ H+ [cytosol] + D-Lactate [cytosol] | several | - | - | -
ETHSO3abcpp: ethanesulfonate transport via ABC system (periplasm) | H2O [cytosol] + ATP [cytosol] + ethanesulfonate [periplasm] → Phosphate [cytosol] + H+ [cytosol] + ADP [cytosol] + ethanesulfonate [cytosol] | several | - | - | -
FERtpp: Ferulate transport via diffusion   periplasm | Ferulate [periplasm] ⇌ Ferulate [cytosol] | several | - | - | -
FUMt2_2pp: Fumarate transport via proton symport (2 H) (periplasm) | 2 H+ [periplasm] + Fumarate [periplasm] → Fumarate [cytosol] + 2 H+ [cytosol] | several | - | - | -
GAt2pp: GAproton symport transport | H+ [periplasm] + Gallic acid [periplasm] ⇌ H+ [cytosol] + Gallic acid [cytosol] | several | - | - | -
GLCNt2rpp: D-gluconate transport via proton symport, reversible (periplasm) | H+ [periplasm] + D-Gluconate [periplasm] ⇌ H+ [cytosol] + D-Gluconate [cytosol] | several | - | - | -
GLCabcpp: D-glucose transport via ABC system (periplasm) | H2O [cytosol] + D-Glucose [periplasm] + ATP [cytosol] → Phosphate [cytosol] + D-Glucose [cytosol] + H+ [cytosol] + ADP [cytosol] | several | 3.6.3.17 | - | -
GLUabcpp: L-glutamate transport via ABC system (periplasm) | H2O [cytosol] + L-Glutamate [periplasm] + ATP [cytosol] → L-Glutamate [cytosol] + Phosphate [cytosol] + H+ [cytosol] + ADP [cytosol] | several | 3.6.3.21 | - | -
GLUt4pp: Na+/glutamate symport (periplasm) | Sodium [periplasm] + L-Glutamate [periplasm] → L-Glutamate [cytosol] + Sodium [cytosol] | several | - | - | -
GLYALDtpp: Glyceraldehyde facilitated diffusion (periplasm) | D-Glyceraldehyde [periplasm] ⇌ D-Glyceraldehyde [cytosol] | several | - | - | -
GLYBabcpp: Glycine betaine transport via ABC system (periplasm) | H2O [cytosol] + Glycine betaine [periplasm] + ATP [cytosol] → Phosphate [cytosol] + Glycine betaine [cytosol] + H+ [cytosol] + ADP [cytosol] | several | - | - | -
GLYCLTt2rpp: glycolate transport via proton symport, reversible (periplasm) | H+ [periplasm] + Glycolate [periplasm] ⇌ Glycolate [cytosol] + H+ [cytosol] | several | - | - | -
GLYCtpp: glycerol transport via channel (periplasm) | Glycerol [cytosol] ⇌ Glycerol [periplasm] | several | - | - | -
H2Otpp: H2O transport via diffusion (periplasm) | H2O [periplasm] ⇌ H2O [cytosol] | several | - | - | -
H2tpp: hydrogen transport diffusion (periplasm) | H2 [periplasm] ⇌ H2 [cytosol] | several | - | - | -
HISabcpp: L-histidine transport via ABC system (periplasm) | H2O [cytosol] + L-Histidine [periplasm] + ATP [cytosol] → Phosphate [cytosol] + L-Histidine [cytosol] + H+ [cytosol] + ADP [cytosol] | several | 3.6.3.21 | - | -
ICITt_kt: ICITt - kt | H+ [periplasm] + Isocitrate [periplasm] ⇌ H+ [cytosol] + Isocitrate [cytosol] | several | - | - | -
ILEabcpp: L-isoleucine transport via ABC system (periplasm) | H2O [cytosol] + L-Isoleucine [periplasm] + ATP [cytosol] → Phosphate [cytosol] + L-Isoleucine [cytosol] + H+ [cytosol] + ADP [cytosol] | several | - | - | -
ISETACabcpp: isethionate transport via ABC system (periplasm) | Isethionic acid [periplasm] + H2O [cytosol] + ATP [cytosol] → Phosphate [cytosol] + H+ [cytosol] + ADP [cytosol] + Isethionic acid [cytosol] | several | - | - | -
LEUabcpp: L-leucine transport via ABC system (periplasm) | H2O [cytosol] + L-Leucine [periplasm] + ATP [cytosol] → L-Leucine [cytosol] + Phosphate [cytosol] + H+ [cytosol] + ADP [cytosol] | several | - | - | -
LYSabcpp: L-lysine transport via ABC system (periplasm) | H2O [cytosol] + ATP [cytosol] + L-Lysine [periplasm] → Phosphate [cytosol] + H+ [cytosol] + ADP [cytosol] + L-Lysine [cytosol] | several | 3.6.3.21 | - | -
L_LACt2rpp: L-lactate reversible transport via proton symport (periplasm) | H+ [periplasm] + L-Lactate [periplasm] ⇌ H+ [cytosol] + L-Lactate [cytosol] | several | - | - | -
MALt2_2pp: Malate transport via proton symport (2 H) (periplasm) | 2 H+ [periplasm] + L-Malate [periplasm] → L-Malate [cytosol] + 2 H+ [cytosol] | several | - | - | -
METabcpp: L-methionine transport via ABC system (periplasm) | H2O [cytosol] + ATP [cytosol] + L-Methionine [periplasm] → ADP [cytosol] + Phosphate [cytosol] + H+ [cytosol] + L-Methionine [cytosol] | several | - | - | -
MSO3abcpp: methanesulfonate transport via ABC system (periplasm) | H2O [cytosol] + methanesulfonate [periplasm] + ATP [cytosol] → methanesulfonate [cytosol] + Phosphate [cytosol] + H+ [cytosol] + ADP [cytosol] | several | - | - | -
M_XYLtpp: M - XYLtpp | m-Xylene [periplasm] ⇌ m-Xylene [cytosol] | several | - | - | -
NACt1pp: Nicotinic acid transport via proton symport  periplasm | H+ [periplasm] + Nicotinate [periplasm] ⇌ H+ [cytosol] + Nicotinate [cytosol] | several | - | - | -
PACt3: Phenylacetic acid transport via sodium symport MSF | Sodium [periplasm] + Phenylacetic acid [periplasm] ⇌ Sodium [cytosol] + Phenylacetic acid [cytosol] | several | - | - | -
PE120abcpp: phosphatidylethanolamine transport via ABC system (n-C12:0, periplasm) | H2O [cytosol] + ATP [cytosol] + phosphatidylethanolamine (didodecanoyl, n-C12:0) [cytosol] → ADP [cytosol] + Phosphate [cytosol] + H+ [cytosol] + phosphatidylethanolamine (didodecanoyl, n-C12:0) [periplasm] | several | - | - | -
PE160abcpp: phosphatidylethanolamine transport via ABC system (n-C16:0, periplasm) | H2O [cytosol] + phosphatidylethanolamine (dihexadecanoyl, n-C16:0) [cytosol] + ATP [cytosol] → phosphatidylethanolamine (dihexadecanoyl, n-C16:0) [periplasm] + Phosphate [cytosol] + H+ [cytosol] + ADP [cytosol] | several | - | - | -
PE161abcpp: phosphatidylethanolamine transport via ABC system (n-C16:1, periplasm) | H2O [cytosol] + phosphatidylethanolamine (dihexadec-9enoyl, n-C16:1) [cytosol] + ATP [cytosol] → phosphatidylethanolamine (dihexadec-9enoyl, n-C16:1) [periplasm] + H+ [cytosol] + ADP [cytosol] + Phosphate [cytosol] | several | - | - | -
PE180abcpp: phosphatidylethanolamine transport via ABC system (n-C18:0, periplasm) | H2O [cytosol] + ATP [cytosol] + phosphatidylethanolamine (dioctadecanoyl, n-C18:0) [cytosol] → Phosphate [cytosol] + H+ [cytosol] + ADP [cytosol] + phosphatidylethanolamine (dioctadecanoyl, n-C18:0) [periplasm] | several | - | - | -
PE181abcpp: phosphatidylethanolamine transport via ABC system (n-C18:1, periplasm) | H2O [cytosol] + phosphatidylethanolamine (dioctadec-11-enoyl, n-C18:1) [cytosol] + ATP [cytosol] → Phosphate [cytosol] + H+ [cytosol] + ADP [cytosol] + phosphatidylethanolamine (dioctadec-11-enoyl, n-C18:1) [periplasm] | several | - | - | -
PGP120abcpp: phosphatidylglycerophosphate transport via ABC system (n-C12:0, periplasm) | H2O [cytosol] + Phosphatidylglycerophosphate (didodecanoyl, n-C12:0) [cytosol] + ATP [cytosol] → Phosphate [cytosol] + H+ [cytosol] + ADP [cytosol] + Phosphatidylglycerophosphate (didodecanoyl, n-C12:0) [periplasm] | several | - | - | -
PGP160abcpp: phosphatidylglycerophosphate transport via ABC system (n-C16:0, periplasm) | H2O [cytosol] + Phosphatidylglycerophosphate (dihexadecanoyl, n-C16:0) [cytosol] + ATP [cytosol] → H+ [cytosol] + Phosphatidylglycerophosphate (dihexadecanoyl, n-C16:0) [periplasm] + ADP [cytosol] + Phosphate [cytosol] | several | - | - | -
PGP161abcpp: phosphatidylglycerophosphate transport via ABC system (n-C16:1, periplasm) | H2O [cytosol] + Phosphatidylglycerophosphate (dihexadec-9-enoyl, n-C16:1) [cytosol] + ATP [cytosol] → Phosphate [cytosol] + Phosphatidylglycerophosphate (dihexadec-9-enoyl, n-C16:1) [periplasm] + H+ [cytosol] + ADP [cytosol] | several | - | - | -
PGP180abcpp: phosphatidylglycerophosphate transport via ABC system (n-C18:0, periplasm) | H2O [cytosol] + ATP [cytosol] + Phosphatidylglycerophosphate (dioctadecanoyl, n-C18:0) [cytosol] → Phosphate [cytosol] + H+ [cytosol] + ADP [cytosol] + Phosphatidylglycerophosphate (dioctadecanoyl, n-C18:0) [periplasm] | several | - | - | -
PGP181abcpp: phosphatidylglycerophosphate transport via ABC system (n-C18:1, periplasm) | H2O [cytosol] + ATP [cytosol] + Phosphatidylglycerophosphate (dioctadec-11-enoyl, n-C18:1) [cytosol] → Phosphatidylglycerophosphate (dioctadec-11-enoyl, n-C18:1) [periplasm] + Phosphate [cytosol] + H+ [cytosol] + ADP [cytosol] | several | - | - | -
PHEt2rpp: L-phenylalanine reversible transport via proton symport (periplasm) | H+ [periplasm] + L-Phenylalanine [periplasm] ⇌ H+ [cytosol] + L-Phenylalanine [cytosol] | several | - | - | -
PROabcpp: L-proline transport via ABC system (periplasm) | H2O [cytosol] + L-Proline [periplasm] + ATP [cytosol] → L-Proline [cytosol] + H+ [cytosol] + ADP [cytosol] + Phosphate [cytosol] | several | - | - | -
PROt2rpp: L-proline reversible transport via proton symport (periplasm) | H+ [periplasm] + L-Proline [periplasm] → L-Proline [cytosol] + H+ [cytosol] | several | - | - | -
PROt4pp: Na+/Proline-L symporter (periplasm) | Sodium [periplasm] + L-Proline [periplasm] → Sodium [cytosol] + L-Proline [cytosol] | several | - | - | -
PTRCabcpp: putrescine transport via ABC system (periplasm) | H2O [cytosol] + Putrescine [periplasm] + ATP [cytosol] → Phosphate [cytosol] + H+ [cytosol] + ADP [cytosol] + Putrescine [cytosol] | several | 3.6.3.31 | - | -
P_XYLtpp: P - XYLtpp | p-methyltoluene [periplasm] ⇌ p-methyltoluene [cytosol] | several | - | - | -
QUINtpp: Quinateproton symport transport | H+ [periplasm] + Quinate [periplasm] ⇌ Quinate [cytosol] + H+ [cytosol] | several | - | - | -
RIBabcpp: D-ribose transport via ABC system (periplasm) | H2O [cytosol] + D-Ribose [periplasm] + ATP [cytosol] → Phosphate [cytosol] + H+ [cytosol] + ADP [cytosol] + D-Ribose [cytosol] | several | 3.6.3.17 | - | -
SERt2rpp: L-serine reversible transport via proton symport (periplasm) | H+ [periplasm] + L-Serine [periplasm] ⇌ L-Serine [cytosol] + H+ [cytosol] | several | - | - | -
SPMDabcpp: spermidine transport via ABC system (periplasm) | H2O [cytosol] + ATP [cytosol] + Spermidine [periplasm] → Phosphate [cytosol] + H+ [cytosol] + ADP [cytosol] + Spermidine [cytosol] | several | 3.6.3.31 | - | -
SUCCt2_2pp: succinate transport via proton symport (2 H) (periplasm) | 2 H+ [periplasm] + Succinate [periplasm] → 2 H+ [cytosol] + Succinate [cytosol] | several | - | - | -
T4HCINNMtpp: T4HCINNM transport via diffusion  periplasm | M trans 4 Hydroxycinnamate - [periplasm] ⇌ M trans 4 Hydroxycinnamate - [cytosol] | several | - | - | -
TAURabcpp: taurine transport via ABC system (periplasm) | H2O [cytosol] + Taurine [periplasm] + ATP [cytosol] → Phosphate [cytosol] + Taurine [cytosol] + H+ [cytosol] + ADP [cytosol] | several | 3.6.3.36 | - | -
THRabcpp: L-threonine transport via ABC system (periplasm) | H2O [cytosol] + L-Threonine [periplasm] + ATP [cytosol] → L-Threonine [cytosol] + Phosphate [cytosol] + H+ [cytosol] + ADP [cytosol] | several | - | - | -
TOLtpp: Toluene transport via diffusion | Toluene [periplasm] ⇌ Toluene [cytosol] | several | - | - | -
TYRt2rpp: L-tyrosine reversible transport via proton symport (periplasm) | H+ [periplasm] + L-Tyrosine [periplasm] ⇌ H+ [cytosol] + L-Tyrosine [cytosol] | several | - | - | -
UHBZ1t_pp: UHBZ1t LPAREN pp - RPAREN | H+ [periplasm] + 4-Hydroxybenzoate [periplasm] ⇌ H+ [cytosol] + 4-Hydroxybenzoate [cytosol] | several | - | - | -
VALabcpp: L-valine transport via ABC system (periplasm) | H2O [cytosol] + ATP [cytosol] + L-Valine [periplasm] → Phosphate [cytosol] + H+ [cytosol] + ADP [cytosol] + L-Valine [cytosol] | several | - | - | -
VANKpp: Vanillateproton symport transport | H+ [periplasm] + Vanillate [periplasm] ⇌ H+ [cytosol] + Vanillate [cytosol] | several | - | - | -
VNLNpp: Vanillinproton symport transport | H+ [periplasm] + Vanillin [periplasm] ⇌ Vanillin [cytosol] + H+ [cytosol] | several | - | - | -